One subsystem of Path2Models BMID000000141602, a genome-scale metabolic model of Chloroflexus aggregans (strain MD-66 / DSM 9485): 37 reactions and 56 genes.
The model assigns no subsystems; reactions are grouped by the KEGG pathway of their KEGG reaction, so a group may be only a fragment of its pathway. Arrows are two-way because the pipeline did not curate directions.

1. isocitrate hydro-lyase (cis-aconitate-forming), EC 4.2.1.3
   H2O + cis-aconitate(3-) ⇌ isocitrate(3-)  (intracellular)
   Genes: Cagg_3721
   KEGG R01900

2. isocitrate glyoxylate-lyase (succinate-forming), EC 4.1.3.1
   isocitrate(3-) ⇌ succinate(2-) + glyoxylate  (intracellular)
   Genes: Cagg_0040
   KEGG R00479

3. acetyl-CoA:glyoxylate C-acetyltransferase (thioester-hydrolysing, carboxymethyl-forming), EC 2.3.3.9, 4.1.3.2
   H2O + acetyl-CoA(4-) + glyoxylate ⇌ H(+) + CoA + (S)-malate  (intracellular)
   Genes: Cagg_3782 or MetaCyc_GHS8_3835_MONOMER
   KEGG R00472

4. (S)-malate:NAD+ oxidoreductase, EC 1.1.1.299, 1.1.1.37, 1.1.1.38
   H(+) + NADH(2-) + oxaloacetate ⇌ NAD(+) + (S)-malate  (intracellular)
   Genes: Cagg_2290 or MetaCyc_GHS8_3437_MONOMER
   KEGG R00342

5. (S)-Malate:CoA ligase (ADP-forming), EC 6.2.1.9
   CoA + ATP + (S)-malate ⇌ (S)-malyl-CoA + ADP + phosphate  (intracellular)
   Genes: Cagg_1330 or Cagg_1331 or MetaCyc_GHS8_2857_MONOMER
   KEGG R01256

6. (3S)-3-carboxy-3-hydroxypropanoyl-CoA glyoxylate-lyase (acetyl-CoA-forming), EC 4.1.3.24
   acetyl-CoA(4-) + glyoxylate ⇌ (S)-malyl-CoA  (intracellular)
   Genes: Cagg_1328 or MetaCyc_GHS8_1342_MONOMER
   KEGG R00473

7. D-Glycerate:NAD+ 2-oxidoreductase, EC 1.1.1.26, 1.1.1.29, 1.1.1.79, 1.1.1.81
   H(+) + NADH(2-) + 3-hydroxypyruvate ⇌ D-glycerate + NAD(+)  (intracellular)
   Genes: Cagg_3389 or Cagg_2722
   KEGG R01388

8. D-Glycerate:NADP+ 2-oxidoreductase, EC 1.1.1.79, 1.1.1.81, 1.1.1.92
   H(+) + 3-hydroxypyruvate + NADPH ⇌ D-glycerate + NADP(+)  (intracellular)
   Genes: Cagg_3389 or Cagg_2722 or MetaCyc_GHS8_3435_MONOMER
   KEGG R01392

9. (R)-Glycerate:NAD+ oxidoreductase, EC 1.1.1.-, 1.1.1.60
   H(+) + NADH(2-) + 2-hydroxy-3-oxopropanoate ⇌ D-glycerate + NAD(+)  (intracellular)
   Genes: MetaCyc_GHS8_3505_MONOMER
   KEGG R01745

10. ATP:(R)-glycerate 3-phosphotransferase, EC 2.7.1.31
   H(+) + 3-phospho-D-glycerate + ADP ⇌ D-glycerate + ATP  (intracellular)
   Genes: MetaCyc_GHS8_3435_MONOMER
   KEGG R01514

11. Glycolate:NAD+ oxidoreductase, EC 1.1.1.26, 1.1.1.29, 1.1.1.79
   H(+) + NADH(2-) + glyoxylate ⇌ glycolate + NAD(+)  (intracellular)
   Genes: Cagg_2722 or Cagg_1528 or Cagg_1530 or Cagg_1531 or Cagg_1892 or MetaCyc_GHS8_2760_MONOMER
   KEGG R00717

12. Glycolate:oxygen 2-oxidoreductase, EC 1.1.3.-, 1.1.3.15
   hydrogen peroxide + glyoxylate ⇌ glycolate + dioxygen  (intracellular)
   Genes: Cagg_1528 or Cagg_1530 or Cagg_1531 or Cagg_1892 or Cagg_2722
   KEGG R00475

13. 2-Phosphoglycolate phosphohydrolase, EC 3.1.3.18
   H2O + 2-phosphonatoglycolate(3-) ⇌ glycolate + phosphate  (intracellular)
   Genes: Cagg_0760
   KEGG R01334

14. glycolate:NADP+ oxidoreductase, EC 1.1.1.26, 1.1.1.79
   H(+) + NADPH + glyoxylate ⇌ glycolate + NADP(+)  (intracellular)
   Genes: Cagg_1528 or Cagg_1530 or Cagg_1531 or Cagg_1892 or Cagg_2722
   KEGG R00465

15. glycolate:acceptor 2-oxidoreductase, EC 1.1.99.14
   AH2 + glyoxylate ⇌ glycolate + an oxidized electron acceptor  (intracellular)
   Genes: Cagg_1528 or Cagg_1530 or Cagg_1531 or Cagg_1892 or Cagg_2722 or MetaCyc_GHS8_1548_MONOMER
   KEGG R00476

16. (R)-3-Hydroxybutanoyl-CoA:NADP+ oxidoreductase, EC 1.1.1.36
   H(+) + acetoacetyl-CoA(4-) + NADPH ⇌ (R)-3-hydroxybutanoyl-CoA(4-) + NADP(+)  (intracellular)
   Genes: Cagg_1951
   KEGG R01977

17. (3R)-3-Hydroxybutanoyl-CoA hydro-lyase, EC 1.1.1.36, 4.2.1.55
   H2O + crotonoyl-CoA(4-) ⇌ (R)-3-hydroxybutanoyl-CoA(4-)  (intracellular)
   KEGG R03027

18. hydrogen-peroxide:hydrogen-peroxide oxidoreductase, EC 1.11.1.21, 1.11.1.6
   2 H2O + dioxygen ⇌ 2 hydrogen peroxide  (intracellular)
   KEGG R00009

19. glycine synthase, EC 1.4.4.2, 1.8.1.4, 2.1.2.10
   glycine + (6S)-5,6,7,8-tetrahydrofolate + NAD(+) ⇌ NADH(2-) + CO(2) + NH4(+) + (6R)-5,10-methylenetetrahydrofolate  (intracellular)
   Genes: Cagg_0252 or Cagg_0253 or MetaCyc_GHS8_1140_MONOMER
   KEGG R01221

20. glyoxylate carboxy-lyase (dimerizing; tartronate-semialdehyde-forming), EC 4.1.1.47
   H(+) + 2 glyoxylate ⇌ CO(2) + 2-hydroxy-3-oxopropanoate  (intracellular)
   Genes: Cagg_3455 or MetaCyc_GHS8_3504_MONOMER
   KEGG R00013

21. hydroxypyruvate aldose-ketose-isomerase, EC 5.3.1.22
   3-hydroxypyruvate ⇌ 2-hydroxy-3-oxopropanoate  (intracellular)
   Genes: Cagg_1301 or Cagg_3457 or MetaCyc_GHS8_3506_MONOMER
   KEGG R01394

22. Formate:NAD+ oxidoreductase, EC 1.2.1.2
   formate + NAD(+) ⇌ NADH(2-) + CO(2)  (intracellular)
   Genes: MetaCyc_GHS8_1350_MONOMER
   KEGG R00519

23. 5,10-Methylenetetrahydrofolate:glycine hydroxymethyltransferase, EC 2.1.2.1
   (6R)-5,10-methylenetetrahydrofolate + H2O + glycine ⇌ L-serine + (6S)-5,6,7,8-tetrahydrofolate  (intracellular)
   Genes: Cagg_3468 or Cagg_0253 or MetaCyc_GHS8_3517_MONOMER
   KEGG R00945

24. L-Serine:glyoxylate aminotransferase, EC 2.6.1.45
   L-serine + glyoxylate ⇌ glycine + 3-hydroxypyruvate  (intracellular)
   Genes: Cagg_3468
   KEGG R00588

25. 10-Formyltetrahydrofolate amidohydrolase, EC 3.5.1.10
   H2O + 10-formyltetrahydrofolate(2-) ⇌ H(+) + formate + (6S)-5,6,7,8-tetrahydrofolate  (intracellular)
   KEGG R00944

26. Formamide amidohydrolase, EC 3.5.1.49
   formamide + H2O ⇌ NH4(+) + formate  (intracellular)
   Genes: MetaCyc_GHS8_2847_MONOMER
   KEGG R00524

27. L-Glutamate:ammonia ligase (ADP-forming), EC 6.3.1.2
   H(+) + L-glutamine zwitterion + ADP + phosphate ⇌ NH4(+) + ATP + L-glutamate  (intracellular)
   Genes: Cagg_0422 or Cagg_1793 or Cagg_2657 or MetaCyc_GHS8_1815_MONOMER or MetaCyc_GHS8_2694_MONOMER or MetaCyc_GHS8_424_MONOMER
   KEGG R00253

28. L-glutamate:ferredoxin oxidoreductase (transaminating), EC 1.4.7.1
   2 H(+) + 2 reduced ferredoxin + 2-oxoglutarate + L-glutamine zwitterion ⇌ 2 oxidized ferredoxin + 2 L-glutamate  (intracellular)
   Genes: Cagg_0145 or MetaCyc_GHS8_147_MONOMER
   KEGG R00021

29. L-erythro-3-Methylmalyl-CoA glyoxylate-lyase (propanoyl-CoA-forming), EC 4.1.3.24
   glyoxylate + propionyl-CoA(4-) ⇌ (2R,3S)-β-methylmalyl-CoA  (intracellular)
   Genes: Cagg_1328
   KEGG R00934

30. R05076
   H2O + mesaconyl-C1-CoA ⇌ (2R,3S)-β-methylmalyl-CoA  (intracellular)
   Genes: Cagg_1326
   KEGG R05076

31. citrate hydro-lyase (cis-aconitate-forming), EC 4.2.1.3, 4.2.1.4
   H2O + cis-aconitate(3-) ⇌ citrate  (intracellular)
   Genes: Cagg_3721 or MetaCyc_GHS8_3773_MONOMER
   KEGG R01325

32. acetyl-CoA:oxaloacetate C-acetyltransferase (thioester-hydrolysing), EC 2.3.3.1, 2.3.3.3, 4.1.3.7
   H2O + acetyl-CoA(4-) + oxaloacetate ⇌ H(+) + CoA + citrate  (intracellular)
   Genes: Cagg_3738 or MetaCyc_GHS8_3790_MONOMER
   KEGG R00351

33. Acetyl-CoA:acetyl-CoA C-acetyltransferase, EC 2.3.1.16, 2.3.1.9
   CoA + acetoacetyl-CoA(4-) ⇌ 2 acetyl-CoA(4-)  (intracellular)
   Genes: Cagg_1143 or Cagg_1950 or Cagg_2466
   KEGG R00238

34. (R)-Methylmalonyl-CoA CoA-carbonylmutase, EC 5.4.99.2
   succinyl-CoA(5-) ⇌ (R)-methylmalonyl-CoA(5-)  (intracellular)
   Genes: Cagg_0587 or Cagg_1348 or Cagg_1349 or Cagg_2545
   KEGG R00833

35. Methylmalonyl-CoA epimerase, EC 5.1.99.1
   (R)-methylmalonyl-CoA(5-) ⇌ (S)-methylmalonyl-CoA(5-)  (intracellular)
   Genes: Cagg_0981
   KEGG R02765

36. Propanoyl-CoA:carbon-dioxide ligase (ADP-forming), EC 6.4.1.3
   H(+) + (S)-methylmalonyl-CoA(5-) + ADP + phosphate ⇌ ATP + bicarbonate + propionyl-CoA(4-)  (intracellular)
   Genes: Cagg_2611
   KEGG R01859

37. (2S)-ethylmalonyl-CoA epimerase, EC 5.1.99.1
   (2S)-ethylmalonyl-CoA ⇌ (S)-ethylmalonyl-CoA  (intracellular)
   Genes: Cagg_0981
   KEGG R09979

Genes: Cagg_3721, MetaCyc_GHS8_3773_MONOMER, Cagg_3738, MetaCyc_GHS8_3790_MONOMER, Cagg_2290, MetaCyc_GHS8_3437_MONOMER, Cagg_1143, Cagg_1950, Cagg_2466, Cagg_0422, Cagg_1793, Cagg_2657, MetaCyc_GHS8_1815_MONOMER, MetaCyc_GHS8_2694_MONOMER, MetaCyc_GHS8_424_MONOMER, Cagg_3468, Cagg_0253, MetaCyc_GHS8_3517_MONOMER, Cagg_3389, Cagg_2722, MetaCyc_GHS8_3435_MONOMER, Cagg_0587, Cagg_1348, Cagg_1349, Cagg_2545, Cagg_0981, Cagg_3782, MetaCyc_GHS8_3835_MONOMER, Cagg_1301, Cagg_3457, MetaCyc_GHS8_3506_MONOMER, Cagg_0040, Cagg_1528, Cagg_1530, Cagg_1531, Cagg_1892, MetaCyc_GHS8_2760_MONOMER, Cagg_3455, MetaCyc_GHS8_3504_MONOMER, Cagg_1328, MetaCyc_GHS8_1342_MONOMER, Cagg_0760, Cagg_1951, Cagg_1326, Cagg_0252, MetaCyc_GHS8_1140_MONOMER, Cagg_0145, MetaCyc_GHS8_147_MONOMER, Cagg_2611, Cagg_1330, Cagg_1331, MetaCyc_GHS8_2857_MONOMER, MetaCyc_GHS8_1548_MONOMER, MetaCyc_GHS8_3505_MONOMER, MetaCyc_GHS8_1350_MONOMER, MetaCyc_GHS8_2847_MONOMER

Subsystem: Glyoxylate and dicarboxylate metabolism